# Metabolic pathways - Bradyrhizobium daqingense (part 7 of 7)
KEGG pathway bdg01100
Organism: Bradyrhizobium daqingense (Prokaryotes > Bacteria > Alphaproteobacteria > Bradyrhizobium)
Projected from a reference pathway through KEGG orthologs, so not all of it need apply to this organism.
Only part of this genome's gene assignments is listed here.

## Further reactions
D-Tagatose 6-phosphate <=> D-Tagatose 1,6-bisphosphate. D-Tagatose 6-phosphate + ATP <=> D-Tagatose 1,6-bisphosphate + ADP (R03236, EC 2.7.1.11). Catalysed by 6-phosphofructokinase 2: LPJ38_29390.
D-Tagatose 6-phosphate <=> D-Tagatose 1,6-bisphosphate. CTP + D-Tagatose 6-phosphate <=> CDP + D-Tagatose 1,6-bisphosphate (R03237, EC 2.7.1.11). Catalysed by 6-phosphofructokinase 2: LPJ38_29390.
D-Tagatose 6-phosphate <=> D-Tagatose 1,6-bisphosphate. UTP + D-Tagatose 6-phosphate <=> UDP + D-Tagatose 1,6-bisphosphate (R03238, EC 2.7.1.11). Catalysed by 6-phosphofructokinase 2: LPJ38_29390.
D-Tagatose 6-phosphate <=> D-Tagatose 1,6-bisphosphate. ITP + D-Tagatose 6-phosphate <=> IDP + D-Tagatose 1,6-bisphosphate (R03239, EC 2.7.1.11). Catalysed by 6-phosphofructokinase 2: LPJ38_29390.
4-Aminobutyraldehyde <=> 4-Aminobutanoate. 4-Aminobutyraldehyde + NADP+ + H2O <=> 4-Aminobutanoate + NADPH + H+ (R01986, EC 1.2.1.3). Catalysed by aldehyde dehydrogenase (NAD+): LPJ38_10000, LPJ38_17155, LPJ38_21060.
4-Aminobutyraldehyde <=> 4-Aminobutanoate. 4-Aminobutyraldehyde + NAD+ + H2O <=> 4-Aminobutanoate + NADH + H+ (R02549, EC 1.2.1.3). Catalysed by aldehyde dehydrogenase (NAD+): LPJ38_10000, LPJ38_17155, LPJ38_21060.
N-Methylputrescine <=> 1-Methylpyrrolinium. N-Methylputrescine + Oxygen + H+ <=> 1-Methylpyrrolinium + Hydrogen peroxide + Ammonia (R04027, EC 1.4.3.21). Catalysed by primary-amine oxidase: LPJ38_24580.
5-Hydroxy-N-formylkynurenine <=> 5-Hydroxykynurenine. 5-Hydroxy-N-formylkynurenine + H2O <=> 5-Hydroxykynurenine + Formate (R04911, EC 3.5.1.9). Catalysed by arylformamidase: LPJ38_22825.
L-Noradrenaline <=> 3,4-Dihydroxymandelaldehyde. L-Noradrenaline + H2O + Oxygen <=> 3,4-Dihydroxymandelaldehyde + Ammonia + Hydrogen peroxide (R02532, EC 1.4.3.4). Catalysed by monoamine oxidase: LPJ38_04835.
3,4-Dihydroxymandelaldehyde <=> L-Adrenaline. L-Adrenaline + H2O + Oxygen <=> 3,4-Dihydroxymandelaldehyde + Methylamine + Hydrogen peroxide (R02919, EC 1.4.3.4). Catalysed by monoamine oxidase: LPJ38_04835.
L-Metanephrine <=> 3-Methoxy-4-hydroxyphenylglycolaldehyde. L-Metanephrine + H2O + Oxygen <=> 3-Methoxy-4-hydroxyphenylglycolaldehyde + Hydrogen peroxide + Methylamine (R04894, EC 1.4.3.4). Catalysed by monoamine oxidase: LPJ38_04835.
3,4-Dihydroxymandelaldehyde <=> 3,4-Dihydroxyphenylethyleneglycol. 3,4-Dihydroxyphenylethyleneglycol + NAD+ <=> 3,4-Dihydroxymandelaldehyde + NADH + H+ (R04880, EC 1.1.1.1). Catalysed by S-(hydroxymethyl)glutathione dehydrogenase / alcohol dehydrogenase: LPJ38_00895, LPJ38_32955; alcohol dehydrogenase, propanol-preferring: LPJ38_16950, LPJ38_22515, LPJ38_29100.
L-Normetanephrine <=> 3-Methoxy-4-hydroxyphenylglycolaldehyde. L-Normetanephrine + H2O + Oxygen <=> 3-Methoxy-4-hydroxyphenylglycolaldehyde + Ammonia + Hydrogen peroxide (R04893, EC 1.4.3.4). Catalysed by monoamine oxidase: LPJ38_04835.
Creatinine <=> N-Methylhydantoin. Creatinine + H2O <=> N-Methylhydantoin + Ammonia (R02922, EC 3.5.4.21). Catalysed by cytosine/creatinine deaminase: LPJ38_21415.
N-Methylhydantoin <=> N-Carbamoylsarcosine. ATP + N-Methylhydantoin + 2 H2O <=> ADP + Orthophosphate + N-Carbamoylsarcosine (R03187, EC 3.5.2.14). Catalysed by N-methylhydantoinase A: LPJ38_11885, LPJ38_19650; N-methylhydantoinase B: LPJ38_11890, LPJ38_19655.
L-Glutamate 5-semialdehyde <=> L-Glutamate. L-Glutamate 5-semialdehyde + NAD+ + H2O <=> L-Glutamate + NADH + H+ (R00245, EC 1.2.1.88). Catalysed by RHH-type transcriptional regulator, proline utilization regulon repressor / proline dehydrogenase / delta 1-pyrroline-5-carboxylate dehydrogenase: putA.
3'-Phosphoadenylyl sulfate <=> Adenylyl sulfate. 3'-Phosphoadenylyl sulfate + H2O <=> Adenylyl sulfate + Orthophosphate (R00508, EC 3.1.3.7). Catalysed by 3'(2'), 5'-bisphosphate nucleotidase: cysQ (LPJ38_35250).
Parapyruvate <=> Pyruvate. Parapyruvate <=> 2 Pyruvate (R00008, EC 4.1.3.17). Catalysed by 4-hydroxy-4-methyl-2-oxoglutarate aldolase: LPJ38_21395.
sn-Glycerol 3-phosphate <=> Glycerol. ATP + Glycerol <=> ADP + sn-Glycerol 3-phosphate (R00847, EC 2.7.1.30). Catalysed by glycerol kinase: glpK (LPJ38_00520).
sn-Glycerol 3-phosphate <=> 1-Acyl-sn-glycerol 3-phosphate. Acyl phosphate + sn-Glycerol 3-phosphate <=> 1-Acyl-sn-glycerol 3-phosphate + Orthophosphate (R12241, EC 2.3.1.275). Catalysed by acyl phosphate:glycerol-3-phosphate acyltransferase: plsY (LPJ38_27520).
Ethanolamine <=> Acetaldehyde. Ethanolamine <=> Acetaldehyde + Ammonia (R00749, EC 4.3.1.7). Catalysed by ethanolamine ammonia-lyase small subunit: eutC (LPJ38_17975).
CDP-diacylglycerol <=> Phosphatidylglycerophosphate. CDP-diacylglycerol + sn-Glycerol 3-phosphate <=> CMP + Phosphatidylglycerophosphate (R01801, EC 2.7.8.5). Catalysed by CDP-diacylglycerol---glycerol-3-phosphate 3-phosphatidyltransferase: pgsA (LPJ38_10605).
CDP-diacylglycerol + Phosphatidylglycerol <=> Cardiolipin. Phosphatidylglycerol + CDP-diacylglycerol <=> Cardiolipin + CMP (R02030, EC 2.7.8.41). Catalysed by cardiolipin synthase (CMP-forming): LPJ38_22640.
D-Glucose 6-phosphate <=> D-Glucose. ATP + D-Glucose <=> ADP + D-Glucose 6-phosphate (R00299, EC 2.7.1.2). Catalysed by glucokinase: glk.
D-Glucose 6-phosphate <=> D-Fructose 6-phosphate (R00771, EC 5.3.1.9). Catalysed by transaldolase / glucose-6-phosphate isomerase: LPJ38_13680.
D-Ornithine <=> 5-Amino-2-oxopentanoic acid. D-Ornithine + 2-Oxo acid <=> 5-Amino-2-oxopentanoic acid + D-Amino acid (R02459, EC 2.6.1.21). Catalysed by D-alanine transaminase: LPJ38_10050.
Glutathione disulfide <=> Glutathione. 2 Glutathione + NADP+ <=> Glutathione disulfide + NADPH + H+ (R00115, EC 1.8.1.7). Catalysed by glutathione reductase (NADPH): gor (LPJ38_21000).
Glutathione <=> 5-Oxoproline + Cys-Gly. Glutathione <=> Cys-Gly + 5-Oxoproline (R11861, EC 4.3.2.7). Catalysed by glutathione-specific gamma-glutamylcyclotransferase: LPJ38_09230.
Glutathione disulfide <=> Glutathione. Hydrogen peroxide + 2 Glutathione <=> Glutathione disulfide + 2 H2O (R00274, EC 1.11.1.9). Catalysed by glutathione peroxidase: LPJ38_22775.
L-Fucose <=> L-Fucono-1,5-lactone. L-Fucose + NAD+ <=> L-Fucono-1,5-lactone + NADH + H+ (R08926, EC 1.1.1.122). Catalysed by D-threo-aldose 1-dehydrogenase: LPJ38_01585, LPJ38_16000.
Nitroalkane <=> Nitrite. Ethylnitronate + Oxygen + Reduced FMN <=> Acetaldehyde + Nitrite + FMN + H2O (R00025, EC 1.13.12.16). Catalysed by nitronate monooxygenase: LPJ38_08885, LPJ38_08900, LPJ38_09100, LPJ38_27455, LPJ38_27460.
Peptide <=> L-Proline. Peptide + H2O <=> L-Proline + Peptide (R00135, EC 3.4.11.5). Catalysed by proline iminopeptidase: pip (LPJ38_13760).
(R)-Malate <=> Pyruvate. (R)-Malate + NAD+ <=> Pyruvate + CO2 + NADH + H+ (R00215, EC 1.1.1.83). Catalysed by tartrate dehydrogenase/decarboxylase / D-malate dehydrogenase: LPJ38_14550, LPJ38_17605.
4-Carboxy-4-hydroxy-2-oxoadipate <=> Oxaloacetate. 4-Carboxy-4-hydroxy-2-oxoadipate <=> Oxaloacetate + Pyruvate (R00350, EC 4.1.3.17). Catalysed by 4-hydroxy-4-methyl-2-oxoglutarate aldolase: LPJ38_21395.
4-Hydroxy-2-oxoglutarate <=> Glyoxylate. 4-Hydroxy-2-oxoglutarate <=> Pyruvate + Glyoxylate (R00470, EC 4.1.3.42). Catalysed by 2-dehydro-3-deoxyphosphogluconate aldolase / (4S)-4-hydroxy-2-oxoglutarate aldolase: eda.
L-Asparagine <=> L-Aspartate. L-Asparagine + H2O <=> L-Aspartate + Ammonia (R00485, EC 3.5.1.1). Catalysed by L-asparaginase: LPJ38_26585.
Formamide <=> Ammonia. Formamide + H2O <=> Formate + Ammonia (R00524, EC 3.5.1.49). Catalysed by formamidase: LPJ38_02670, LPJ38_32540.
Nitrile <=> Ammonia. Nitrile + 2 H2O <=> Carboxylate + Ammonia (R00540, EC 3.5.5.1). Catalysed by nitrilase: LPJ38_27705.
ITP <=> IMP. ITP + H2O <=> IMP + Diphosphate (R00720, EC 3.6.1.66). Catalysed by XTP/dITP diphosphohydrolase: rdgB; nucleoside triphosphate diphosphatase: mazG.
ITP <=> IDP. ATP + IDP <=> ADP + ITP (R00722, EC 2.7.4.6). Catalysed by nucleoside-diphosphate kinase: ndk.
Ethanol <=> Acetaldehyde. Ethanol + NAD+ <=> Acetaldehyde + NADH + H+ (R00754, EC 1.1.1.1). Catalysed by S-(hydroxymethyl)glutathione dehydrogenase / alcohol dehydrogenase: LPJ38_00895, LPJ38_32955; alcohol dehydrogenase, propanol-preferring: LPJ38_16950, LPJ38_22515, LPJ38_29100.
D-Ribose <=> D-Ribose 5-phosphate. ATP + D-Ribose <=> ADP + D-Ribose 5-phosphate (R01051, EC 2.7.1.15). Catalysed by ribokinase: rbsK (LPJ38_17200), LPJ38_22285, LPJ38_36535.
Phenyllactate <=> Phenylpyruvate. Phenyllactate + NAD+ <=> Phenylpyruvate + NADH + H+ (R01370, EC 1.1.1.237). Catalysed by hydroxycarboxylate dehydrogenase B: LPJ38_17615, LPJ38_17875.
Phenyllactate <=> Phenylpyruvate. Phenyllactate + NADP+ <=> Phenylpyruvate + NADPH + H+ (R01371, EC 1.1.1.237). Catalysed by hydroxycarboxylate dehydrogenase B: LPJ38_17615, LPJ38_17875.
Acyl-[acyl-carrier protein] <=> trans-2,3-Dehydroacyl-[acyl-carrier protein]. Acyl-[acyl-carrier protein] + NADP+ <=> trans-2,3-Dehydroacyl-[acyl-carrier protein] + NADPH + H+ (R01404, EC 1.3.1.10). Catalysed by enoyl-[acyl-carrier protein] reductase I: fabI.
5-Methylcytosine <=> Thymine. 5-Methylcytosine + H2O <=> Thymine + Ammonia (R01411, EC 3.5.4.1). Catalysed by cytosine/creatinine deaminase: LPJ38_21415.
D-Xylonate <=> 2-Dehydro-3-deoxy-D-xylonate. D-Xylonate <=> 2-Dehydro-3-deoxy-D-xylonate + H2O (R02429, EC 4.2.1.82). Catalysed by xylonate dehydratase: LPJ38_21690.
D-Xylose <=> D-Xylulose (R01432, EC 5.3.1.5). Catalysed by xylose isomerase: xylA.
Cob(I)alamin <=> Cobamide coenzyme. ATP + Cob(I)alamin <=> Triphosphate + Cobamide coenzyme (R01492, EC 2.5.1.17). Catalysed by cob(I)alamin adenosyltransferase: cobO.
Deoxycytidine <=> dCMP. dCMP + H2O <=> Deoxycytidine + Orthophosphate (R01664, EC 3.1.3.5). Catalysed by 5'/3'-nucleotidase: surE.
Butanoic acid <=> Butanoyl-CoA. Butanoyl-CoA + Acetate <=> Butanoic acid + Acetyl-CoA (R01179, EC 2.8.3.8). Catalysed by acetate CoA/acetoacetate CoA-transferase alpha subunit: LPJ38_20560; acetate CoA/acetoacetate CoA-transferase beta subunit: LPJ38_20555.
Pyridoxal <=> Pyridoxamine. Pyridoxamine + H2O + Oxygen <=> Pyridoxal + Ammonia + Hydrogen peroxide (R01710, EC 1.4.3.5). Catalysed by pyridoxamine 5'-phosphate oxidase: pdxH.
Pyridoxal <=> Pyridoxine. Pyridoxine + Oxygen <=> Pyridoxal + Hydrogen peroxide (R01711, EC 1.4.3.5). Catalysed by pyridoxamine 5'-phosphate oxidase: pdxH.
(R)-S-Lactoylglutathione <=> (R)-Lactate. (R)-S-Lactoylglutathione + H2O <=> Glutathione + (R)-Lactate (R01736, EC 3.1.2.6). Catalysed by hydroxyacylglutathione hydrolase: LPJ38_03015, gloB (LPJ38_06135).
Imidazole-4-acetaldehyde <=> Imidazole-4-acetate. Imidazole-4-acetaldehyde + NAD+ + H2O <=> Imidazole-4-acetate + NADH + H+ (R04065, EC 1.2.1.3). Catalysed by aldehyde dehydrogenase (NAD+): LPJ38_10000, LPJ38_17155, LPJ38_21060.
N-Methylhistamine <=> Methylimidazole acetaldehyde. N-Methylhistamine + H2O + Oxygen <=> Methylimidazole acetaldehyde + Ammonia + Hydrogen peroxide (R04674, EC 1.4.3.4). Catalysed by monoamine oxidase: LPJ38_04835.
Nicotinamide-beta-riboside <=> Nicotinamide D-ribonucleotide. Nicotinamide D-ribonucleotide + H2O <=> Nicotinamide-beta-riboside + Orthophosphate (R02323, EC 3.1.3.5). Catalysed by 5'/3'-nucleotidase: surE.
Nicotinamide D-ribonucleotide <=> NAD+. NAD+ + H2O <=> AMP + Nicotinamide D-ribonucleotide (R00103, EC 3.6.1.22, 3.6.1.9). Catalysed by NAD+ diphosphatase: nudC; nucleoside triphosphate diphosphatase: mazG.
Deoxyuridine <=> dUMP. dUMP + H2O <=> Deoxyuridine + Orthophosphate (R02102, EC 3.1.3.5). Catalysed by 5'/3'-nucleotidase: surE.
(R)-Lactaldehyde <=> Methylglyoxal. (R)-Lactaldehyde + NAD+ <=> Methylglyoxal + NADH + H+ (R02527, EC 1.1.1.79). Catalysed by glyoxylate/hydroxypyruvate reductase: LPJ38_11920.
(R)-S-Lactoylglutathione <=> Methylglyoxal. (R)-S-Lactoylglutathione <=> Glutathione + Methylglyoxal (R02530, EC 4.4.1.5). Catalysed by lactoylglutathione lyase: LPJ38_23930.
beta-D-Fructose 6-phosphate <=> alpha-D-Glucose 6-phosphate. alpha-D-Glucose 6-phosphate <=> beta-D-Fructose 6-phosphate (R02740, EC 5.3.1.9). Catalysed by transaldolase / glucose-6-phosphate isomerase: LPJ38_13680.
2-Deoxy-D-ribose 5-phosphate <=> Deoxyribose. 2-Deoxy-D-ribose 5-phosphate + ADP <=> Deoxyribose + ATP (R02750, EC 2.7.1.15). Catalysed by ribokinase: rbsK, LPJ38_22285, LPJ38_36535.
3-Oxoacyl-[acyl-carrier protein] <=> (3R)-3-Hydroxyacyl-[acyl-carrier protein]. (3R)-3-Hydroxyacyl-[acyl-carrier protein] + NADP+ <=> 3-Oxoacyl-[acyl-carrier protein] + NADPH + H+ (R02767, EC 1.1.1.100). Catalysed by 3-oxoacyl-[acyl-carrier protein] reductase: LPJ38_00845, LPJ38_18100, fabG, LPJ38_31890.
(3R)-3-Hydroxyacyl-[acyl-carrier protein] <=> trans-2,3-Dehydroacyl-[acyl-carrier protein]. (3R)-3-Hydroxyacyl-[acyl-carrier protein] <=> trans-2,3-Dehydroacyl-[acyl-carrier protein] + H2O (R10208, EC 4.2.1.59). Catalysed by 3-hydroxyacyl-[acyl-carrier protein] dehydratase / trans-2-decenoyl-[acyl-carrier protein] isomerase: fabA.
UDP-N-acetylmuramoyl-L-alanine <=> UDP-N-acetylmuramoyl-L-alanyl-D-glutamate. ATP + UDP-N-acetylmuramoyl-L-alanine + D-Glutamate <=> ADP + Orthophosphate + UDP-N-acetylmuramoyl-L-alanyl-D-glutamate (R02783, EC 6.3.2.9). Catalysed by UDP-N-acetylmuramoylalanine--D-glutamate ligase: murD (LPJ38_14365).
UDPMurNAc(oyl-L-Ala-D-gamma-Glu-L-Lys-D-Ala-D-Ala) <=> MurAc(oyl-L-Ala-D-gamma-Glu-L-Lys-D-Ala-D-Ala)-diphospho-undecaprenol. UDPMurNAc(oyl-L-Ala-D-gamma-Glu-L-Lys-D-Ala-D-Ala) + di-trans,poly-cis-Undecaprenyl phosphate <=> UMP + MurAc(oyl-L-Ala-D-gamma-Glu-L-Lys-D-Ala-D-Ala)-diphospho-undecaprenol (R05629, EC 2.7.8.13). Catalysed by phospho-N-acetylmuramoyl-pentapeptide-transferase: mraY.
MurAc(oyl-L-Ala-D-gamma-Glu-L-Lys-D-Ala-D-Ala)-diphospho-undecaprenol <=> Undecaprenyl-diphospho-N-acetylmuramoyl-(N-acetylglucosamine)-L-alanyl-gamma-D-glutamyl-L-lysyl-D-alanyl-D-alanine. MurAc(oyl-L-Ala-D-gamma-Glu-L-Lys-D-Ala-D-Ala)-diphospho-undecaprenol + UDP-N-acetyl-alpha-D-glucosamine <=> Undecaprenyl-diphospho-N-acetylmuramoyl-(N-acetylglucosamine)-L-alanyl-gamma-D-glutamyl-L-lysyl-D-alanyl-D-alanine + UDP (R05662, EC 2.4.1.227). Catalysed by UDP-N-acetylglucosamine--N-acetylmuramyl-(pentapeptide) pyrophosphoryl-undecaprenol N-acetylglucosamine transferase: murG.
XTP <=> Xanthosine 5'-phosphate. XTP + H2O <=> Xanthosine 5'-phosphate + Diphosphate (R02720, EC 3.6.1.66). Catalysed by XTP/dITP diphosphohydrolase: rdgB.
5-Hydroxyindoleacetaldehyde <=> Serotonin. Serotonin + H2O + Oxygen <=> 5-Hydroxyindoleacetaldehyde + Ammonia + Hydrogen peroxide (R02908, EC 1.4.3.4). Catalysed by monoamine oxidase: LPJ38_04835.
Pantetheine <=> Pantetheine 4'-phosphate. ATP + Pantetheine <=> ADP + Pantetheine 4'-phosphate (R02971, EC 2.7.1.33). Catalysed by type I pantothenate kinase: coaA.
UDP-N-acetylmuramoyl-L-alanine <=> UDP-N-acetylmuramate. ATP + UDP-N-acetylmuramate + L-Alanine <=> ADP + Orthophosphate + UDP-N-acetylmuramoyl-L-alanine (R03193, EC 6.3.2.8). Catalysed by UDP-N-acetylmuramate--alanine ligase: murC (LPJ38_14385).
4-Trimethylammoniobutanal <=> 4-Trimethylammoniobutanoate. 4-Trimethylammoniobutanal + NAD+ + H2O <=> 4-Trimethylammoniobutanoate + NADH + H+ (R03283, EC 1.2.1.3). Catalysed by aldehyde dehydrogenase (NAD+): LPJ38_10000, LPJ38_17155, LPJ38_21060.
2-Carboxy-2,5-dihydro-5-oxofuran-2-acetate <=> 3-Carboxy-cis,cis-muconate (R03307, EC 5.5.1.2). Catalysed by 3-carboxy-cis,cis-muconate cycloisomerase: pcaB (LPJ38_01120), LPJ38_30480.
3-Carboxy-cis,cis-muconate <=> 3,4-Dihydroxybenzoate. 3,4-Dihydroxybenzoate + Oxygen <=> 3-Carboxy-cis,cis-muconate (R01631, EC 1.13.11.3). Catalysed by protocatechuate 3,4-dioxygenase, alpha subunit: pcaG (LPJ38_02885), pcaG (LPJ38_34550); protocatechuate 3,4-dioxygenase, beta subunit: pcaH (LPJ38_02890), pcaH (LPJ38_34555).
(R)-3-(4-Hydroxyphenyl)lactate <=> 3-(4-Hydroxyphenyl)pyruvate. (R)-3-(4-Hydroxyphenyl)lactate + NAD+ <=> 3-(4-Hydroxyphenyl)pyruvate + NADH + H+ (R03337, EC 1.1.1.237). Catalysed by hydroxycarboxylate dehydrogenase B: LPJ38_17615, LPJ38_17875.
(R)-3-(4-Hydroxyphenyl)lactate <=> 3-(4-Hydroxyphenyl)pyruvate. (R)-3-(4-Hydroxyphenyl)lactate + NADP+ <=> 3-(4-Hydroxyphenyl)pyruvate + NADPH + H+ (R03339, EC 1.1.1.237). Catalysed by hydroxycarboxylate dehydrogenase B: LPJ38_17615, LPJ38_17875.
2-Carboxy-2,5-dihydro-5-oxofuran-2-acetate <=> 2-Oxo-2,3-dihydrofuran-5-acetate. 2-Carboxy-2,5-dihydro-5-oxofuran-2-acetate <=> 2-Oxo-2,3-dihydrofuran-5-acetate + CO2 (R03470, EC 4.1.1.44). Catalysed by 4-carboxymuconolactone decarboxylase: LPJ38_02420, LPJ38_09185, LPJ38_11730, LPJ38_33375, LPJ38_33420.
3'-AMP <=> Adenosine. 3'-AMP + H2O <=> Adenosine + Orthophosphate (R01562, EC 3.1.3.6). Catalysed by 5'/3'-nucleotidase: surE.
3'-UMP <=> Uridine. 3'-UMP + H2O <=> Uridine + Orthophosphate (R01877, EC 3.1.3.6). Catalysed by 5'/3'-nucleotidase: surE.
Cyanate <=> Carbamate. Cyanate + H+ + HCO3- <=> CO2 + Carbamate (R03546, EC 4.2.1.104). Catalysed by cyanate lyase: cynS (LPJ38_30840).
Carbamate <=> Carbamoyl phosphate. ATP + Carbamate <=> ADP + Carbamoyl phosphate (R01395, EC 6.3.5.5). Catalysed by carbamoyl-phosphate synthase large subunit: carB; carbamoyl-phosphate synthase small subunit: carA.
D-Allose 6-phosphate <=> D-Allulose 6-phosphate (R09030, EC 5.3.1.6). Catalysed by ribose 5-phosphate isomerase B: rpiB.
Glutaminyl-tRNA <=> L-Glutamine. ATP + L-Glutamine + tRNA(Gln) <=> AMP + Diphosphate + Glutaminyl-tRNA (R03652, EC 6.1.1.18). Catalysed by glutaminyl-tRNA synthetase: LPJ38_25905.
Aminoacetone <=> Methylglyoxal. Aminoacetone + H2O + Oxygen <=> Methylglyoxal + Ammonia + Hydrogen peroxide (R02529, EC 1.4.3.21, 1.4.3.4). Catalysed by monoamine oxidase: LPJ38_04835; primary-amine oxidase: LPJ38_24580.
Glutaminyl-tRNA <=> L-Glutamyl-tRNA(Gln). Glutaminyl-tRNA + L-Glutamate + Orthophosphate + ADP <=> L-Glutamyl-tRNA(Gln) + L-Glutamine + ATP + H2O (R03905, EC 6.3.5.7). Catalysed by aspartyl-tRNA(Asn)/glutamyl-tRNA(Gln) amidotransferase subunit B: gatB (LPJ38_27430); aspartyl-tRNA(Asn)/glutamyl-tRNA(Gln) amidotransferase subunit C: gatC (LPJ38_27450).
3'-CMP <=> Cytidine. 3'-CMP + H2O <=> Cytidine + Orthophosphate (R02370, EC 3.1.3.6). Catalysed by 5'/3'-nucleotidase: surE.
3-Hydroxyisovaleryl-CoA <=> 3-Methylcrotonyl-CoA. 3-Hydroxyisovaleryl-CoA <=> 3-Methylcrotonyl-CoA + H2O (R04137, EC 4.2.1.17). Catalysed by enoyl-CoA hydratase: LPJ38_18145; 3-hydroxyacyl-CoA dehydrogenase / enoyl-CoA hydratase / 3-hydroxybutyryl-CoA epimerase: LPJ38_01420, LPJ38_33765.
(2S,3S)-3-Hydroxy-2-methylbutanoyl-CoA <=> 2-Methylacetoacetyl-CoA. (2S,3S)-3-Hydroxy-2-methylbutanoyl-CoA + NAD+ <=> 2-Methylacetoacetyl-CoA + NADH + H+ (R04203, EC 1.1.1.35). Catalysed by 3-hydroxyacyl-CoA dehydrogenase / enoyl-CoA hydratase / 3-hydroxybutyryl-CoA epimerase: LPJ38_01420, LPJ38_33765.
(2S,3S)-3-Hydroxy-2-methylbutanoyl-CoA <=> 2-Methylbut-2-enoyl-CoA. (2S,3S)-3-Hydroxy-2-methylbutanoyl-CoA <=> 2-Methylbut-2-enoyl-CoA + H2O (R04204, EC 4.2.1.17). Catalysed by enoyl-CoA hydratase: LPJ38_18145; 3-hydroxyacyl-CoA dehydrogenase / enoyl-CoA hydratase / 3-hydroxybutyryl-CoA epimerase: LPJ38_01420, LPJ38_33765.
2-Methylbut-2-enoyl-CoA <=> (S)-2-Methylbutanoyl-CoA. (S)-2-Methylbutanoyl-CoA + Acceptor <=> 2-Methylbut-2-enoyl-CoA + Reduced acceptor (R03172, EC 1.3.8.7). Catalysed by acyl-CoA dehydrogenase: LPJ38_02615, LPJ38_02740, LPJ38_06525, LPJ38_06630, LPJ38_11480, LPJ38_11615, LPJ38_13510, LPJ38_17725, LPJ38_17760, LPJ38_17935, LPJ38_19550, LPJ38_20350, LPJ38_21455, LPJ38_28840.
4-Carboxy-4-hydroxy-2-oxoadipate <=> (1E)-4-Oxobut-1-ene-1,2,4-tricarboxylate. 4-Carboxy-4-hydroxy-2-oxoadipate <=> (1E)-4-Oxobut-1-ene-1,2,4-tricarboxylate + H2O (R04478, EC 4.2.1.83). Catalysed by 4-oxalomesaconate hydratase: LPJ38_21390.
3-(3-Hydroxyphenyl)propanoic acid <=> 3-(2,3-Dihydroxyphenyl)propanoate. 3-(3-Hydroxyphenyl)propanoic acid + Oxygen + NADH + H+ <=> 3-(2,3-Dihydroxyphenyl)propanoate + H2O + NAD+ (R06786, EC 1.14.13.127). Catalysed by 3-(3-hydroxy-phenyl)propionate hydroxylase: LPJ38_05785, LPJ38_28070.
Phenylpropanoate <=> cis-3-(Carboxy-ethyl)-3,5-cyclo-hexadiene-1,2-diol. Phenylpropanoate + Oxygen + NADH + H+ <=> cis-3-(Carboxy-ethyl)-3,5-cyclo-hexadiene-1,2-diol + NAD+ (R06782, EC 1.14.12.19). Catalysed by 3-phenylpropionate/trans-cinnamate dioxygenase ferredoxin reductase component: LPJ38_17195; 3-phenylpropionate/trans-cinnamate dioxygenase ferredoxin component: LPJ38_19785.
5-Hydroxyindoleacetaldehyde <=> 5-Hydroxyindoleacetate. 5-Hydroxyindoleacetaldehyde + NAD+ + H2O <=> 5-Hydroxyindoleacetate + H+ + NADH (R04903, EC 1.2.1.3). Catalysed by aldehyde dehydrogenase (NAD+): LPJ38_10000, LPJ38_17155, LPJ38_21060.
5-Hydroxykynurenamine <=> 4,6-Dihydroxyquinoline. 5-Hydroxykynurenamine + H2O + Oxygen <=> 4,6-Dihydroxyquinoline + Ammonia + Hydrogen peroxide + H2O (R04908, EC 1.4.3.4). Catalysed by monoamine oxidase: LPJ38_04835.
5-Hydroxykynurenamine <=> 5-Hydroxykynurenine. 5-Hydroxykynurenamine + CO2 <=> 5-Hydroxykynurenine (R04909, EC 4.1.1.28). Catalysed by aromatic-L-amino-acid/L-tryptophan decarboxylase: LPJ38_31305.
L-Selenocystathionine <=> Selenohomocysteine. L-Selenocystathionine + H2O <=> Selenohomocysteine + Ammonia + Pyruvate (R04941, EC 4.4.1.13). Catalysed by cysteine-S-conjugate beta-lyase: metC.
Selenohomocysteine <=> L-Selenomethionine. Selenohomocysteine + 5-Methyltetrahydropteroyltri-L-glutamate <=> L-Selenomethionine + Tetrahydropteroyltri-L-glutamate (R09365, EC 2.1.1.13). Catalysed by 5-methyltetrahydrofolate--homocysteine methyltransferase: metH.
L-Selenomethionine <=> Selenomethionyl-tRNA(Met). ATP + L-Selenomethionine + tRNA(Met) <=> AMP + Diphosphate + Selenomethionyl-tRNA(Met) (R04773, EC 6.1.1.10). Catalysed by methionyl-tRNA synthetase: metG (LPJ38_24660).
Guanosine 3'-phosphate <=> Guanosine. Guanosine 3'-phosphate + H2O <=> Guanosine + Orthophosphate (R02148, EC 3.1.3.6). Catalysed by 5'/3'-nucleotidase: surE.
Ethanol <=> Acetaldehyde. Ethanol + 2 Ferricytochrome c <=> 2 Ferrocytochrome c + Acetaldehyde + 2 H+ (R05198, EC 1.1.2.8). Catalysed by alcohol dehydrogenase (cytochrome c): LPJ38_32910, LPJ38_32980.
trans-3-Chloroacrylic acid <=> trans-3-Chloroallyl aldehyde. trans-3-Chloroallyl aldehyde + H2O <=> trans-3-Chloroacrylic acid + 2 H+ (R05237, EC 1.2.1.3). Catalysed by aldehyde dehydrogenase (NAD+): LPJ38_10000, LPJ38_17155, LPJ38_21060.
trans-3-Chloroallyl aldehyde <=> trans-3-Chloro-2-propene-1-ol. trans-3-Chloro-2-propene-1-ol + NAD+ <=> trans-3-Chloroallyl aldehyde + NADH + H+ (R05233, EC 1.1.1.1). Catalysed by S-(hydroxymethyl)glutathione dehydrogenase / alcohol dehydrogenase: LPJ38_00895, LPJ38_32955; alcohol dehydrogenase, propanol-preferring: LPJ38_16950, LPJ38_22515, LPJ38_29100.
cis-3-Chloroacrylic acid <=> cis-3-Chloroallyl aldehyde. cis-3-Chloroallyl aldehyde + H2O <=> cis-3-Chloroacrylic acid + 2 H+ (R05238, EC 1.2.1.3). Catalysed by aldehyde dehydrogenase (NAD+): LPJ38_10000, LPJ38_17155, LPJ38_21060.
cis-3-Chloroallyl aldehyde <=> cis-3-Chloro-2-propene-1-ol. cis-3-Chloro-2-propene-1-ol + NAD+ <=> cis-3-Chloroallyl aldehyde + NADH + H+ (R05234, EC 1.1.1.1). Catalysed by S-(hydroxymethyl)glutathione dehydrogenase / alcohol dehydrogenase: LPJ38_00895, LPJ38_32955; alcohol dehydrogenase, propanol-preferring: LPJ38_16950, LPJ38_22515, LPJ38_29100.
Chloroacetic acid <=> Chloroacetaldehyde. Chloroacetaldehyde + NAD+ + H2O <=> Chloroacetic acid + NADH + H+ (R05286, EC 1.2.1.3). Catalysed by aldehyde dehydrogenase (NAD+): LPJ38_10000, LPJ38_17155, LPJ38_21060.
Chloroacetaldehyde <=> 2-Chloroethanol. 2-Chloroethanol + 2 Ferricytochrome c <=> Chloroacetaldehyde + 2 Ferrocytochrome c + 2 H+ (R05285, EC 1.1.2.8). Catalysed by alcohol dehydrogenase (cytochrome c): LPJ38_32910, LPJ38_32980.
2-Chloromaleylacetate <=> 2-Maleylacetate. 2-Chloromaleylacetate + NADH <=> 2-Maleylacetate + NAD+ + Cl- (R05355, EC 1.3.1.32). Catalysed by maleylacetate reductase: LPJ38_19285.
cis-2-Chloro-4-carboxymethylenebut-2-en-1,4-olide <=> 2-Chloromaleylacetate. cis-2-Chloro-4-carboxymethylenebut-2-en-1,4-olide + H2O <=> 2-Chloromaleylacetate (R05511, EC 3.1.1.45). Catalysed by carboxymethylenebutenolidase: LPJ38_03355, LPJ38_13320.
4-Chlorocatechol <=> 5-Chloro-2-hydroxymuconic semialdehyde. 4-Chlorocatechol + Oxygen <=> 5-Chloro-2-hydroxymuconic semialdehyde (R05406, EC 1.13.11.2). Catalysed by catechol 2,3-dioxygenase: LPJ38_11460.
D-Galactarate <=> 5-Dehydro-4-deoxy-D-glucarate. D-Galactarate <=> 5-Dehydro-4-deoxy-D-glucarate + H2O (R05608, EC 4.2.1.42). Catalysed by galactarate dehydratase: garD (LPJ38_31435).
Cobalt-precorrin 3 <=> Cobalt-precorrin 4. Cobalt-precorrin 3 + S-Adenosyl-L-methionine <=> Cobalt-precorrin 4 + S-Adenosyl-L-homocysteine (R05809, EC 2.1.1.131). Catalysed by precorrin-3B C17-methyltransferase / cobalt-factor III methyltransferase: cobJ.
L-Allothreonine <=> Glycine. L-Allothreonine <=> Glycine + Acetaldehyde (R06171, EC 4.1.2.48). Catalysed by threonine aldolase: LPJ38_30705.
(R,R)-Tartaric acid <=> 2-Hydroxy-3-oxosuccinate. (R,R)-Tartaric acid + NAD+ <=> 2-Hydroxy-3-oxosuccinate + NADH + H+ (R06180, EC 1.1.1.93). Catalysed by tartrate dehydrogenase/decarboxylase / D-malate dehydrogenase: LPJ38_14550, LPJ38_17605.
4-Fluoromuconolactone <=> 2-Maleylacetate. 4-Fluoromuconolactone + H2O <=> 2-Maleylacetate + Hydrofluoric acid (R08121, EC 3.1.1.45). Catalysed by carboxymethylenebutenolidase: LPJ38_03355, LPJ38_13320.
Linamarin <=> Acetone cyanohydrin. Linamarin + H2O <=> Acetone cyanohydrin + beta-D-Glucose (R10040, EC 3.2.1.21). Catalysed by beta-glucosidase: LPJ38_29380, LPJ38_32705.
L-Allothreonine <=> L-2-Amino-3-oxobutanoic acid. L-Allothreonine + NADP+ <=> L-2-Amino-3-oxobutanoic acid + NADPH + H+ (R10851, EC 1.1.1.381). Catalysed by 3-hydroxy acid dehydrogenase / malonic semialdehyde reductase: LPJ38_33430.
(S)-2-Aminobutanoate <=> 2-Oxobutanoate. (S)-2-Aminobutanoate + 2-Oxoglutarate <=> 2-Oxobutanoate + L-Glutamate (R10991, EC 2.6.1.42). Catalysed by branched-chain amino acid aminotransferase: LPJ38_06100, LPJ38_10665.
(S)-2-Aminobutanoate <=> gamma-L-Glutamyl-L-2-aminobutyrate. ATP + L-Glutamate + (S)-2-Aminobutanoate <=> ADP + Orthophosphate + gamma-L-Glutamyl-L-2-aminobutyrate (R10993, EC 6.3.2.2). Catalysed by glutamate---cysteine ligase: LPJ38_01400.
gamma-L-Glutamyl-L-2-aminobutyrate <=> Ophthalmate. ATP + gamma-L-Glutamyl-L-2-aminobutyrate + Glycine <=> ADP + Orthophosphate + Ophthalmate (R10994, EC 6.3.2.3). Catalysed by glutathione synthase: gshB.
Acyl-[acyl-carrier protein] <=> Acyl phosphate. Acyl-[acyl-carrier protein] + Orthophosphate <=> Acyl phosphate + Acyl-carrier protein (R12240, EC 2.3.1.274). Catalysed by phosphate acyltransferase: plsX (LPJ38_27150).
Daidzin <=> Daidzein. Daidzin + H2O <=> Daidzein + beta-D-Glucose (R13051, EC 3.2.1.21). Catalysed by beta-glucosidase: LPJ38_29380, LPJ38_32705.
Acyl-[acyl-carrier protein] + Malonyl-[acyl-carrier protein] <=> 3-Oxoacyl-[acyl-carrier protein] + CO2 + Acyl-carrier protein (R02768, EC 2.3.1.41). Catalysed by 3-oxoacyl-[acyl-carrier-protein] synthase I: fabB.

## Other genes on the map
ccoN (LPJ38_16870): cytochrome-c oxidase, cbb3-type subunit I [K00404; EC 7.1.1.9]
ccoO (LPJ38_16875): cytochrome-c oxidase, cbb3-type subunit II [K00405]
ccoP (LPJ38_16885): cytochrome-c oxidase, cbb3-type subunit III [K00406]
LPJ38_16880: cbb3-type cytochrome c oxidase subunit 3 [K00407]
LPJ38_15215: cytochrome b N-terminal domain-containing protein [K00410]
petA (LPJ38_15210): ubiquinol-cytochrome c reductase iron-sulfur subunit [K00411; EC 7.1.1.8]
LPJ38_01290: F0F1 ATP synthase subunit B [K02109]
LPJ38_01295: ATP F0F1 synthase subunit B [K02109]
atpA (LPJ38_05355): F-type H+/Na+-transporting ATPase subunit alpha [K02111; EC 7.1.2.2, 7.2.2.1]
atpD (LPJ38_05365): F-type H+/Na+-transporting ATPase subunit beta [K02112; EC 7.1.2.2, 7.2.2.1]
LPJ38_05370: F0F1 ATP synthase subunit epsilon [K02114]
LPJ38_01345: cytochrome c oxidase subunit 3 [K02276; EC 7.1.1.9]
LPJ38_16660: cytochrome (ubi)quinol oxidase subunit III [K02299]
cyoD (LPJ38_06465): cytochrome o ubiquinol oxidase subunit IV [K02300]
cyoD (LPJ38_16665): cytochrome o ubiquinol oxidase subunit IV [K02300]
waaF (LPJ38_31650): lipopolysaccharide heptosyltransferase II [K02843; EC 2.4.99.24]
LPJ38_31635: O-antigen ligase family protein [K02847; EC 2.4.99.26]
mtgA (LPJ38_02795): peptidoglycan glycosyltransferase [K03814; EC 2.4.99.28]
pbpC (LPJ38_24265): penicillin-binding protein 1C [K05367; EC 2.4.99.28]
LPJ38_00460: c-type cytochrome [K08738]
LPJ38_10260: cytochrome c family protein [K08738]
LPJ38_14200: c-type cytochrome [K08738]
LPJ38_19575: c-type cytochrome [K08738]

## Modules complete in this genome
Valine/isoleucine biosynthesis, pyruvate => valine / 2-oxobutanoate => isoleucine (M00019)
Serine biosynthesis, glycerate-3P => serine (M00020)
Cysteine biosynthesis, serine => cysteine (M00021)
Shikimate pathway, phosphoenolpyruvate + erythrose-4P => chorismate (M00022)
Tryptophan biosynthesis, chorismate => tryptophan (M00023)
Histidine biosynthesis, PRPP => histidine (M00026)
Ornithine biosynthesis, glutamate => ornithine (M00028)
De novo purine biosynthesis, PRPP + glutamine => IMP (M00048)
Adenine ribonucleotide biosynthesis, IMP => ADP,ATP (M00049)
Guanine ribonucleotide biosynthesis, IMP => GDP,GTP (M00050)
Cytochrome c oxidase, cbb3-type (M00156)
Polyamine biosynthesis, arginine => ornithine => putrescine (M00134)
beta-Oxidation, acyl-CoA synthesis (M00086)
NADH:quinone oxidoreductase, prokaryotes (M00144)
Succinate dehydrogenase, prokaryotes (M00149)
Citrate cycle, first carbon oxidation, oxaloacetate => 2-oxoglutarate (M00010)
Citrate cycle, second carbon oxidation, 2-oxoglutarate => oxaloacetate (M00011)
Glyoxylate cycle (M00012)
Glycolysis, core module involving three-carbon compounds (M00002)
Gluconeogenesis, oxaloacetate => fructose-6P (M00003)
Pentose phosphate pathway (Pentose phosphate cycle) (M00004)
PRPP biosynthesis, ribose-5P => PRPP (M00005)
Pentose phosphate pathway, oxidative phase, glucose-6P => ribulose-5P (M00006)
Glycolysis (Embden-Meyerhof pathway), glucose => pyruvate (M00001)
Glutathione biosynthesis, glutamate => glutathione (M00118)
Pantothenate biosynthesis, valine/L-aspartate => pantothenate (M00119)
Pentose phosphate pathway, non-oxidative phase, fructose-6P => ribose-5P (M00007)
Citrate cycle (TCA cycle, Krebs cycle) (M00009)
Proline biosynthesis, glutamate => proline (M00015)
Lysine biosynthesis, succinyl-DAP pathway, aspartate => lysine (M00016)
Threonine biosynthesis, aspartate => homoserine => threonine (M00018)
Coenzyme A biosynthesis, pantothenate => CoA (M00120)
Cobalamin biosynthesis, cobyrinate a,c-diamide => cobalamin (M00122)
Biotin biosynthesis, pimeloyl-ACP/CoA => biotin (M00123)
Propanoyl-CoA metabolism, propanoyl-CoA => succinyl-CoA (M00741)
Assimilatory sulfate reduction, sulfate => H2S (M00176)
Cytochrome bc1 complex respiratory unit (M00151)
Cytochrome c oxidase, prokaryotes (M00155)
UDP-Glc biosynthesis, Glc => UDP-Glc (M00549)
Galactonate degradation, De Ley-Doudoroff pathway, galactonate => glycerate-3P (M00552)
Glycine cleavage system (M00621)
Cytochrome o ubiquinol oxidase (M00417)
Assimilatory nitrate reduction, nitrate => ammonia (M00531)
Sulfur oxidation, SOX system, thiosulfate => sulfate (M00595)
Trehalose biosynthesis, D-glucose-1P => trehalose (M00565)
Isoleucine biosynthesis, threonine => 2-oxobutanoate => isoleucine (M00570)
F-type ATPase, prokaryotes and chloroplasts (M00157)
Phosphate acetyltransferase-acetate kinase pathway, acetyl-CoA => acetate (M00579)
Leucine biosynthesis, 2-oxoisovalerate => 2-oxoisocaproate (M00432)
Fatty acid biosynthesis, elongation (M00083)
CAM (Crassulacean acid metabolism), dark (M00168)
Pyruvate oxidation, pyruvate => acetyl-CoA (M00307)
beta-Oxidation (M00087)
Phosphatidylethanolamine (PE) biosynthesis, PA => PS => PE (M00093)
Reductive pentose phosphate cycle (Calvin cycle) (M00165)
CAM (Crassulacean acid metabolism), light (M00169)
Nitrogen fixation, nitrogen => ammonia (M00175)
Arginine biosynthesis, ornithine => arginine (M00844)
dTDP-L-Rha biosynthesis, Glc-1P => dTDP-L-Rha (M00793)
Glycogen biosynthesis, glucose-1P => glycogen/starch (M00854)
Lipoic acid biosynthesis, plants and bacteria, octanoyl-ACP => dihydrolipoyl-E2/H (M00881)
Pyrimidine deoxyribonucleotide biosynthesis, UDP => dTTP (M00938)
Proline degradation, proline => glutamate (M00970)
UDP-GlcNAc biosynthesis, prokaryotes, Fru-6P => UDP-GlcNAc (M00909)
UDP-MurNAc biosynthesis, Fru-6P => UDP-MurNAc (M00995)
PreQ1 biosynthesis, GTP => 7-Aminomethyl-7-deazaguanine (M00988)
UDP-Xyl/L-Ara biosynthesis, UDP-Glc => UDP-Xyl => UDP-L-Ala (M00997)
UDP-GlcA/GalA biosynthesis, UDP-Glc => UDP-GlcA => UDP-GalA (M00999)
UDP-ManNAcA biosynthesis, UDP-GlcNAc => UDP-ManNAcA (M01014)
GDP-Man biosynthesis, Fru-6P => GDP-Man (M01000)
